Cardiolipin Biosynthesis CL(11:0/13:0/a-15:0/a-17:0) (SMP0183718, PW185410)

Organism: Homo sapiens
Category: Metabolite Pathway / Metabolic

Description
Cardiolipin (CL) is an important component of the inner mitochondrial membrane where it constitutes about 20% of the total lipid composition. It is essential for the optimal function of numerous enzymes that are involved in mitochondrial energy metabolism (Wikipedia). Cardiolipin biosynthesis occurs mainly in the mitochondria, but there also exists an alternative synthesis route for CDP-diacylglycerol that takes place in the endoplasmic reticulum. This second route may supplement this pathway. All membrane-localized enzymes are coloured dark green in the image. First, dihydroxyacetone phosphate (or glycerone phosphate) from glycolysis is used by the cytosolic enzyme glycerol-3-phosphate dehydrogenase [NAD(+)] to synthesize sn-glycerol 3-phosphate. Second, the mitochondrial outer membrane enzyme glycerol-3-phosphate acyltransferase esterifies an acyl-group to the sn-1 position of sn-glycerol 3-phosphate to form 1-acyl-sn-glycerol 3-phosphate (lysophosphatidic acid or LPA). Third, the enzyme 1-acyl-sn-glycerol-3-phosphate acyltransferase converts LPA into phosphatidic acid (PA or 1,2-diacyl-sn-glycerol 3-phosphate) by esterifying an acyl-group to the sn-2 position of the glycerol backbone. PA is then transferred to the inner mitochondrial membrane to continue cardiolipin synthesis. Fourth, magnesium-dependent phosphatidate cytidylyltransferase catalyzes the conversion of PA into CDP-diacylglycerol. Fifth, CDP-diacylglycerol--glycerol-3-phosphate 3-phosphatidyltransferase synthesizes phosphatidylglycerophosphate (PGP). Sixth, phosphatidylglycerophosphatase and protein-tyrosine phosphatase dephosphorylates PGP to form phosphatidylglycerol (PG). Last, cardiolipin synthase catalyzes the synthesis of cardiolipin by transferring a phosphatidyl group from a second CDP-diacylglycerol to PG. It requires a divalent metal cation cofactor.

Reactions among these elements
1. Dihydroxyacetone phosphate + NADH => Glycerol 3-phosphate + NAD; enzyme: Glycerol-3-phosphate dehydrogenase [NAD(+)], cytoplasmic (GPD1)

Proteins
Glycerol-3-phosphate dehydrogenase [NAD(+)], cytoplasmic (GPD1, P21695); 1-Acyl-sn-glycerol-3-phosphate acyltransferase epsilon (AGPAT5, Q9NUQ2); Phosphatidate cytidylyltransferase 2 (CDS2, O95674); CDP-diacylglycerol--glycerol-3-phosphate 3-phosphatidyltransferase, mitochondrial (PGS1, Q32NB8); Phosphatidylglycerophosphatase and protein-tyrosine phosphatase 1 (PTPMT1, Q8WUK0); Cardiolipin synthase (CRLS1, Q9UJA2); Glycerol-3-phosphate acyltransferase

Genes in the diagram
GPAM

Metabolites
CDP-DG(a-15:0/a-17:0); Coenzyme A; Cytidine monophosphate; Cytidine triphosphate; Dihydroxyacetone phosphate; Glycerol 3-phosphate; Hydrogen Ion; NAD; NADH; PG(16:0/16:0); Phosphate; Pyrophosphate; Tridecanoyl-CoA; Undecanoyl-CoA; Water

References
PMID 16678169, PMID 21173190, PMID 22409430, PMID 18238778, PMID 16460752, PMID 24549054, PMID 7772607, PMID 14702039, PMID 17974005